One subsystem of EMBL GEMs Rhizobium rhizosphaerae MH17, a genome-scale metabolic model of Rhizobium rhizosphaerae MH17: 11 reactions and 11 genes.
The model file names no subsystems; reactions are grouped by the subsystem or pathway that their identifiers have in BiGG, VMH, KEGG or MetaCyc, so a group may be only a fragment of its pathway.

- D-Arabinose 5-phosphate + H2O + Phosphoenolpyruvate → 3-Deoxy-D-manno-octulosonate 8-phosphate + Phosphate in the cytosol. 3-deoxy -D-manno-octulosonic -acid 8-phosphate synthase (EC 2.5.1.55), encoded by WP_075634874.1.
- H2O + 3-Deoxy-D-manno-octulosonate 8-phosphate → 3-Deoxy-D-manno-2-octulosonate + Phosphate in the cytosol. 3-deoxy-manno-octulosonate-8-phosphatase (EC 3.1.3.45), no gene assigned.
- CTP + 3-Deoxy-D-manno-2-octulosonate → CMP-3-deoxy-D-manno-octulosonate + Diphosphate in the cytosol. 3-deoxy-manno-octulosonate cytidylyltransferase (EC 2.7.7.38), encoded by WP_075636677.1.
- CMP-3-deoxy-D-manno-octulosonate + 2,3,2'3'-Tetrakis(beta-hydroxymyristoyl)-D-glucosaminyl-1,6-beta-D-glucosamine 1,4'-bisphosphate → CMP + H+ + KDO-lipid IV(A) in the cytosol. 3-deoxy-D-manno-octulosonic acid transferase (EC 2.4.99.12), encoded by WP_075635722.1.
- CMP-3-deoxy-D-manno-octulosonate + KDO-lipid IV(A) → CMP + H+ + KDO(2)-lipid IV(A) in the cytosol. 3-deoxy-D-manno-octulosonic acid transferase (EC 2.4.99.13), encoded by WP_075635722.1.
- (R)-3-Hydroxytetradecanoyl-[acyl-carrier protein] + UDP-N-acetyl-D-glucosamine ⇌ Acyl carrier protein + UDP-3-O-(3-hydroxytetradecanoyl)-N-acetylglucosamine in the cytosol. UDP-N-acetylglucosamine acyltransferase (EC 2.3.1.129), encoded by WP_075634823.1 or (WP_075628971.1 and WP_075634823.1).
- H2O + UDP-3-O-(3-hydroxytetradecanoyl)-N-acetylglucosamine → Acetate + UDP-3-O-(3-hydroxytetradecanoyl)-D-glucosamine in the cytosol. UDP-3-O-acetylglucosamine deacetylase (EC 3.5.1.108), encoded by WP_075633556.1.
- (R)-3-Hydroxytetradecanoyl-[acyl-carrier protein] + UDP-3-O-(3-hydroxytetradecanoyl)-D-glucosamine → Acyl carrier protein + H+ + UDP-2,3-bis(3-hydroxytetradecanoyl)glucosamine in the cytosol. UDP-3-O-(3-hydroxymyristoyl)glucosamine acyltransferase (EC 2.3.1.191), encoded by WP_075633345.1 or WP_075634825.1.
- 2,3-Bis(3-hydroxytetradecanoyl)-beta-D-glucosaminyl 1-phosphate + UDP-2,3-bis(3-hydroxytetradecanoyl)glucosamine → H+ + Lipid A Disaccharide + UDP in the cytosol. Lipid A disaccaride synthase (EC 2.4.1.182), encoded by WP_075634822.1.
- ATP + Lipid A Disaccharide → ADP + H+ + 2,3,2'3'-Tetrakis(beta-hydroxymyristoyl)-D-glucosaminyl-1,6-beta-D-glucosamine 1,4'-bisphosphate in the cytosol. Tetraacyldisaccharide 4'kinase (EC 2.7.1.130), encoded by WP_075635721.1.
- H2O + UDP-2,3-bis(3-hydroxytetradecanoyl)glucosamine → 2 H+ + 2,3-Bis(3-hydroxytetradecanoyl)-beta-D-glucosaminyl 1-phosphate + UMP in the cytosol. UDP-sugar hydrolase (EC 3.6.1.54), encoded by WP_075633756.1.

Subsystem: Lipopolysaccharide Biosynthesis / Recycling